Model Exported from COBRA Toolbox (emilpaulitz/PCM): Water-water cycle (part 131 of 206)
Organism: an organism or community that the file does not name
4779 reactions and 70 genes.

3025. photosystem II, EC 1.10.3.9
   2 H2O, water [chloroplast] + 4 H+, proton [chloroplast] + 4 Photon [chloroplast] + 2 Plastoquinone-9 [chloroplast] + 0.00847227 prot_G00024 [chloroplast] + 0.00585607 prot_G00137 [chloroplast] + 0.00852701 prot_G00232 [chloroplast] + 0.0043989 prot_G00284 [chloroplast] + 0.00411388 prot_G00503 [chloroplast] + 0.00354605 prot_G00579 [chloroplast] + 0.0105973 prot_G00800 [chloroplast] + 0.00334461 prot_G00816 [chloroplast] + 0.00747528 prot_G01199 [chloroplast] + 0.0170967 prot_G01601 [chloroplast] + 0.0266649 prot_G01698 [chloroplast] + 0.0033811 prot_G01740 [chloroplast] + 0.0118793 prot_G01761 [chloroplast] + 0.0144323 prot_P56761 [chloroplast] + 0.00342562 prot_P56779 [chloroplast] + 0.00150243 prot_P56781 [chloroplast] + 0.0025454 prot_P56782 [chloroplast] + 0.00239724 prot_P56790 [chloroplast] + 0.00163125 prot_P60129 [chloroplast] + 0.00139477 prot_P61839 [chloroplast] + 0.00161446 prot_P62095 [chloroplast] + 0.00152104 prot_P62100 [chloroplast] + 0.00138054 prot_P62109 [chloroplast] + 0.00172321 prot_P62113 [chloroplast] => O2, oxygen [chloroplast] + 4 H+, proton [thylakoidLumen] + 2 Plastoquinol-9 [chloroplast]
   Genes: ATTanz_1_CG10540 and ATTanz_1_CG11030 and ATTanz_1_CG11160 and ATTanz_1_CG12230 and ATTanz_1_1G15490 and ATTanz_1_1G42390 and ATTanz_1_1G59910 and ATTanz_1_1G70640 and ATTanz_1_2G14190 and ATTanz_1_2G29960 and ATTanz_1_3G30260 and ATTanz_1_3G46540 and ATTanz_1_4G14150 and AtCg00070 and AtCg00080 and AtCg00220 and AtCg00270 and AtCg00300 and AtCg00550 and AtCg00560 and AtCg00570 and AtCg00580 and AtCg00690 and AtCg00700

3026. photosystem II, EC 1.10.3.9
   2 H2O, water [chloroplast] + 4 H+, proton [chloroplast] + 4 Photon [chloroplast] + 2 Plastoquinone-9 [chloroplast] + 0.00847227 prot_G00024 [chloroplast] + 0.00585607 prot_G00137 [chloroplast] + 0.00852701 prot_G00232 [chloroplast] + 0.0043989 prot_G00284 [chloroplast] + 0.00411388 prot_G00503 [chloroplast] + 0.00354605 prot_G00579 [chloroplast] + 0.0105973 prot_G00800 [chloroplast] + 0.00334461 prot_G00816 [chloroplast] + 0.00747528 prot_G01199 [chloroplast] + 0.0033811 prot_G01568 [chloroplast] + 0.0170967 prot_G01673 [chloroplast] + 0.0266649 prot_G01698 [chloroplast] + 0.0118793 prot_G01761 [chloroplast] + 0.0144323 prot_P56761 [chloroplast] + 0.00342562 prot_P56779 [chloroplast] + 0.00150243 prot_P56781 [chloroplast] + 0.0025454 prot_P56782 [chloroplast] + 0.00239724 prot_P56790 [chloroplast] + 0.00163125 prot_P60129 [chloroplast] + 0.00139477 prot_P61839 [chloroplast] + 0.00161446 prot_P62095 [chloroplast] + 0.00152104 prot_P62100 [chloroplast] + 0.00138054 prot_P62109 [chloroplast] + 0.00172321 prot_P62113 [chloroplast] => O2, oxygen [chloroplast] + 4 H+, proton [thylakoidLumen] + 2 Plastoquinol-9 [chloroplast]
   Genes: ATTanz_1_CG10540 and ATTanz_1_CG10940 and ATTanz_1_CG11250 and ATTanz_1_CG12230 and ATTanz_1_1G15490 and ATTanz_1_1G42390 and ATTanz_1_1G59910 and ATTanz_1_1G70640 and ATTanz_1_2G14190 and ATTanz_1_2G29960 and ATTanz_1_3G30260 and ATTanz_1_3G46540 and ATTanz_1_4G14150 and AtCg00070 and AtCg00080 and AtCg00220 and AtCg00270 and AtCg00300 and AtCg00550 and AtCg00560 and AtCg00570 and AtCg00580 and AtCg00690 and AtCg00700

3027. photosystem II, EC 1.10.3.9
   2 H2O, water [chloroplast] + 4 H+, proton [chloroplast] + 4 Photon [chloroplast] + 2 Plastoquinone-9 [chloroplast] + 0.00847227 prot_G00024 [chloroplast] + 0.00585607 prot_G00137 [chloroplast] + 0.00852701 prot_G00232 [chloroplast] + 0.0043989 prot_G00284 [chloroplast] + 0.00411388 prot_G00503 [chloroplast] + 0.00354605 prot_G00579 [chloroplast] + 0.0105973 prot_G00800 [chloroplast] + 0.00334461 prot_G00816 [chloroplast] + 0.00747528 prot_G01199 [chloroplast] + 0.0170967 prot_G01639 [chloroplast] + 0.0033811 prot_G01664 [chloroplast] + 0.0266649 prot_G01698 [chloroplast] + 0.0118793 prot_G01761 [chloroplast] + 0.0144323 prot_P56761 [chloroplast] + 0.00342562 prot_P56779 [chloroplast] + 0.00150243 prot_P56781 [chloroplast] + 0.0025454 prot_P56782 [chloroplast] + 0.00239724 prot_P56790 [chloroplast] + 0.00163125 prot_P60129 [chloroplast] + 0.00139477 prot_P61839 [chloroplast] + 0.00161446 prot_P62095 [chloroplast] + 0.00152104 prot_P62100 [chloroplast] + 0.00138054 prot_P62109 [chloroplast] + 0.00172321 prot_P62113 [chloroplast] => O2, oxygen [chloroplast] + 4 H+, proton [thylakoidLumen] + 2 Plastoquinol-9 [chloroplast]
   Genes: ATTanz_1_CG10540 and ATTanz_1_CG10930 and ATTanz_1_CG11260 and ATTanz_1_CG12230 and ATTanz_1_1G15490 and ATTanz_1_1G42390 and ATTanz_1_1G59910 and ATTanz_1_1G70640 and ATTanz_1_2G14190 and ATTanz_1_2G29960 and ATTanz_1_3G30260 and ATTanz_1_3G46540 and ATTanz_1_4G14150 and AtCg00070 and AtCg00080 and AtCg00220 and AtCg00270 and AtCg00300 and AtCg00550 and AtCg00560 and AtCg00570 and AtCg00580 and AtCg00690 and AtCg00700

3028. photosystem II, EC 1.10.3.9
   2 H2O, water [chloroplast] + 4 H+, proton [chloroplast] + 4 Photon [chloroplast] + 2 Plastoquinone-9 [chloroplast] + 0.00847227 prot_G00024 [chloroplast] + 0.00585607 prot_G00137 [chloroplast] + 0.00852701 prot_G00232 [chloroplast] + 0.0043989 prot_G00284 [chloroplast] + 0.00411388 prot_G00503 [chloroplast] + 0.00354605 prot_G00579 [chloroplast] + 0.0105973 prot_G00800 [chloroplast] + 0.00334461 prot_G00816 [chloroplast] + 0.00747528 prot_G01199 [chloroplast] + 0.0162694 prot_G01576 [chloroplast] + 0.0266649 prot_G01698 [chloroplast] + 0.0033811 prot_G01722 [chloroplast] + 0.0118793 prot_G01761 [chloroplast] + 0.0144323 prot_P56761 [chloroplast] + 0.00342562 prot_P56779 [chloroplast] + 0.00150243 prot_P56781 [chloroplast] + 0.0025454 prot_P56782 [chloroplast] + 0.00239724 prot_P56790 [chloroplast] + 0.00163125 prot_P60129 [chloroplast] + 0.00139477 prot_P61839 [chloroplast] + 0.00161446 prot_P62095 [chloroplast] + 0.00152104 prot_P62100 [chloroplast] + 0.00138054 prot_P62109 [chloroplast] + 0.00172321 prot_P62113 [chloroplast] => O2, oxygen [chloroplast] + 4 H+, proton [thylakoidLumen] + 2 Plastoquinol-9 [chloroplast]
   Genes: ATTanz_1_CG10540 and ATTanz_1_CG10730 and ATTanz_1_CG11460 and ATTanz_1_CG12230 and ATTanz_1_1G15490 and ATTanz_1_1G42390 and ATTanz_1_1G59910 and ATTanz_1_1G70640 and ATTanz_1_2G14190 and ATTanz_1_2G29960 and ATTanz_1_3G30260 and ATTanz_1_3G46540 and ATTanz_1_4G14150 and AtCg00070 and AtCg00080 and AtCg00220 and AtCg00270 and AtCg00300 and AtCg00550 and AtCg00560 and AtCg00570 and AtCg00580 and AtCg00690 and AtCg00700

3029. photosystem II, EC 1.10.3.9
   2 H2O, water [chloroplast] + 4 H+, proton [chloroplast] + 4 Photon [chloroplast] + 2 Plastoquinone-9 [chloroplast] + 0.00847227 prot_G00024 [chloroplast] + 0.00585607 prot_G00137 [chloroplast] + 0.00852701 prot_G00232 [chloroplast] + 0.0043989 prot_G00284 [chloroplast] + 0.00411388 prot_G00503 [chloroplast] + 0.00354605 prot_G00579 [chloroplast] + 0.0105973 prot_G00800 [chloroplast] + 0.00334461 prot_G00816 [chloroplast] + 0.00747528 prot_G01199 [chloroplast] + 0.0162694 prot_G01576 [chloroplast] + 0.0033811 prot_G01684 [chloroplast] + 0.0118793 prot_G01761 [chloroplast] + 0.014829 prot_G01779 [chloroplast] + 0.0144323 prot_P56761 [chloroplast] + 0.00342562 prot_P56779 [chloroplast] + 0.00150243 prot_P56781 [chloroplast] + 0.0025454 prot_P56782 [chloroplast] + 0.00239724 prot_P56790 [chloroplast] + 0.00163125 prot_P60129 [chloroplast] + 0.00139477 prot_P61839 [chloroplast] + 0.00161446 prot_P62095 [chloroplast] + 0.00152104 prot_P62100 [chloroplast] + 0.00138054 prot_P62109 [chloroplast] + 0.00172321 prot_P62113 [chloroplast] => O2, oxygen [chloroplast] + 4 H+, proton [thylakoidLumen] + 2 Plastoquinol-9 [chloroplast]
   Genes: ATTanz_1_CG10430 and ATTanz_1_CG10730 and ATTanz_1_CG11570 and ATTanz_1_CG12230 and ATTanz_1_1G15490 and ATTanz_1_1G42390 and ATTanz_1_1G59910 and ATTanz_1_1G70640 and ATTanz_1_2G14190 and ATTanz_1_2G29960 and ATTanz_1_3G30260 and ATTanz_1_3G46540 and ATTanz_1_4G14150 and AtCg00070 and AtCg00080 and AtCg00220 and AtCg00270 and AtCg00300 and AtCg00550 and AtCg00560 and AtCg00570 and AtCg00580 and AtCg00690 and AtCg00700

3030. photosystem II, EC 1.10.3.9
   2 H2O, water [chloroplast] + 4 H+, proton [chloroplast] + 4 Photon [chloroplast] + 2 Plastoquinone-9 [chloroplast] + 0.00847227 prot_G00024 [chloroplast] + 0.00585607 prot_G00137 [chloroplast] + 0.00852701 prot_G00232 [chloroplast] + 0.0043989 prot_G00284 [chloroplast] + 0.00411388 prot_G00503 [chloroplast] + 0.00354605 prot_G00579 [chloroplast] + 0.0105973 prot_G00800 [chloroplast] + 0.00334461 prot_G00816 [chloroplast] + 0.00747528 prot_G01199 [chloroplast] + 0.0033811 prot_G01636 [chloroplast] + 0.0170967 prot_G01673 [chloroplast] + 0.0118793 prot_G01761 [chloroplast] + 0.014829 prot_G01779 [chloroplast] + 0.0144323 prot_P56761 [chloroplast] + 0.00342562 prot_P56779 [chloroplast] + 0.00150243 prot_P56781 [chloroplast] + 0.0025454 prot_P56782 [chloroplast] + 0.00239724 prot_P56790 [chloroplast] + 0.00163125 prot_P60129 [chloroplast] + 0.00139477 prot_P61839 [chloroplast] + 0.00161446 prot_P62095 [chloroplast] + 0.00152104 prot_P62100 [chloroplast] + 0.00138054 prot_P62109 [chloroplast] + 0.00172321 prot_P62113 [chloroplast] => O2, oxygen [chloroplast] + 4 H+, proton [thylakoidLumen] + 2 Plastoquinol-9 [chloroplast]
   Genes: ATTanz_1_CG10430 and ATTanz_1_CG11040 and ATTanz_1_CG11250 and ATTanz_1_CG12230 and ATTanz_1_1G15490 and ATTanz_1_1G42390 and ATTanz_1_1G59910 and ATTanz_1_1G70640 and ATTanz_1_2G14190 and ATTanz_1_2G29960 and ATTanz_1_3G30260 and ATTanz_1_3G46540 and ATTanz_1_4G14150 and AtCg00070 and AtCg00080 and AtCg00220 and AtCg00270 and AtCg00300 and AtCg00550 and AtCg00560 and AtCg00570 and AtCg00580 and AtCg00690 and AtCg00700

3031. photosystem II, EC 1.10.3.9
   2 H2O, water [chloroplast] + 4 H+, proton [chloroplast] + 4 Photon [chloroplast] + 2 Plastoquinone-9 [chloroplast] + 0.00847227 prot_G00024 [chloroplast] + 0.00585607 prot_G00137 [chloroplast] + 0.00852701 prot_G00232 [chloroplast] + 0.0043989 prot_G00284 [chloroplast] + 0.00411388 prot_G00503 [chloroplast] + 0.00354605 prot_G00579 [chloroplast] + 0.0105973 prot_G00800 [chloroplast] + 0.00334461 prot_G00816 [chloroplast] + 0.00747528 prot_G01199 [chloroplast] + 0.0170967 prot_G01601 [chloroplast] + 0.0033811 prot_G01664 [chloroplast] + 0.0118793 prot_G01761 [chloroplast] + 0.014829 prot_G01779 [chloroplast] + 0.0144323 prot_P56761 [chloroplast] + 0.00342562 prot_P56779 [chloroplast] + 0.00150243 prot_P56781 [chloroplast] + 0.0025454 prot_P56782 [chloroplast] + 0.00239724 prot_P56790 [chloroplast] + 0.00163125 prot_P60129 [chloroplast] + 0.00139477 prot_P61839 [chloroplast] + 0.00161446 prot_P62095 [chloroplast] + 0.00152104 prot_P62100 [chloroplast] + 0.00138054 prot_P62109 [chloroplast] + 0.00172321 prot_P62113 [chloroplast] => O2, oxygen [chloroplast] + 4 H+, proton [thylakoidLumen] + 2 Plastoquinol-9 [chloroplast]
   Genes: ATTanz_1_CG10430 and ATTanz_1_CG11030 and ATTanz_1_CG11260 and ATTanz_1_CG12230 and ATTanz_1_1G15490 and ATTanz_1_1G42390 and ATTanz_1_1G59910 and ATTanz_1_1G70640 and ATTanz_1_2G14190 and ATTanz_1_2G29960 and ATTanz_1_3G30260 and ATTanz_1_3G46540 and ATTanz_1_4G14150 and AtCg00070 and AtCg00080 and AtCg00220 and AtCg00270 and AtCg00300 and AtCg00550 and AtCg00560 and AtCg00570 and AtCg00580 and AtCg00690 and AtCg00700

3032. photosystem II, EC 1.10.3.9
   2 H2O, water [chloroplast] + 4 H+, proton [chloroplast] + 4 Photon [chloroplast] + 2 Plastoquinone-9 [chloroplast] + 0.00847227 prot_G00024 [chloroplast] + 0.00585607 prot_G00137 [chloroplast] + 0.00852701 prot_G00232 [chloroplast] + 0.0043989 prot_G00284 [chloroplast] + 0.00411388 prot_G00503 [chloroplast] + 0.00354605 prot_G00579 [chloroplast] + 0.0105973 prot_G00800 [chloroplast] + 0.00334461 prot_G00816 [chloroplast] + 0.00747528 prot_G01199 [chloroplast] + 0.0033811 prot_G01568 [chloroplast] + 0.0118793 prot_G01761 [chloroplast] + 0.0167511 prot_G01767 [chloroplast] + 0.014829 prot_G01779 [chloroplast] + 0.0144323 prot_P56761 [chloroplast] + 0.00342562 prot_P56779 [chloroplast] + 0.00150243 prot_P56781 [chloroplast] + 0.0025454 prot_P56782 [chloroplast] + 0.00239724 prot_P56790 [chloroplast] + 0.00163125 prot_P60129 [chloroplast] + 0.00139477 prot_P61839 [chloroplast] + 0.00161446 prot_P62095 [chloroplast] + 0.00152104 prot_P62100 [chloroplast] + 0.00138054 prot_P62109 [chloroplast] + 0.00172321 prot_P62113 [chloroplast] => O2, oxygen [chloroplast] + 4 H+, proton [thylakoidLumen] + 2 Plastoquinol-9 [chloroplast]
   Genes: ATTanz_1_CG10430 and ATTanz_1_CG10940 and ATTanz_1_CG11350 and ATTanz_1_CG12230 and ATTanz_1_1G15490 and ATTanz_1_1G42390 and ATTanz_1_1G59910 and ATTanz_1_1G70640 and ATTanz_1_2G14190 and ATTanz_1_2G29960 and ATTanz_1_3G30260 and ATTanz_1_3G46540 and ATTanz_1_4G14150 and AtCg00070 and AtCg00080 and AtCg00220 and AtCg00270 and AtCg00300 and AtCg00550 and AtCg00560 and AtCg00570 and AtCg00580 and AtCg00690 and AtCg00700

3033. photosystem II, EC 1.10.3.9
   2 H2O, water [chloroplast] + 4 H+, proton [chloroplast] + 4 Photon [chloroplast] + 2 Plastoquinone-9 [chloroplast] + 0.00847227 prot_G00024 [chloroplast] + 0.00585607 prot_G00137 [chloroplast] + 0.00852701 prot_G00232 [chloroplast] + 0.0043989 prot_G00284 [chloroplast] + 0.00411388 prot_G00503 [chloroplast] + 0.00354605 prot_G00579 [chloroplast] + 0.0105973 prot_G00800 [chloroplast] + 0.00334461 prot_G00816 [chloroplast] + 0.00747528 prot_G01199 [chloroplast] + 0.0170967 prot_G01639 [chloroplast] + 0.0118793 prot_G01761 [chloroplast] + 0.0033811 prot_G01765 [chloroplast] + 0.014829 prot_G01779 [chloroplast] + 0.0144323 prot_P56761 [chloroplast] + 0.00342562 prot_P56779 [chloroplast] + 0.00150243 prot_P56781 [chloroplast] + 0.0025454 prot_P56782 [chloroplast] + 0.00239724 prot_P56790 [chloroplast] + 0.00163125 prot_P60129 [chloroplast] + 0.00139477 prot_P61839 [chloroplast] + 0.00161446 prot_P62095 [chloroplast] + 0.00152104 prot_P62100 [chloroplast] + 0.00138054 prot_P62109 [chloroplast] + 0.00172321 prot_P62113 [chloroplast] => O2, oxygen [chloroplast] + 4 H+, proton [thylakoidLumen] + 2 Plastoquinol-9 [chloroplast]
   Genes: ATTanz_1_CG10430 and ATTanz_1_CG10930 and ATTanz_1_CG11360 and ATTanz_1_CG12230 and ATTanz_1_1G15490 and ATTanz_1_1G42390 and ATTanz_1_1G59910 and ATTanz_1_1G70640 and ATTanz_1_2G14190 and ATTanz_1_2G29960 and ATTanz_1_3G30260 and ATTanz_1_3G46540 and ATTanz_1_4G14150 and AtCg00070 and AtCg00080 and AtCg00220 and AtCg00270 and AtCg00300 and AtCg00550 and AtCg00560 and AtCg00570 and AtCg00580 and AtCg00690 and AtCg00700

3034. photosystem II, EC 1.10.3.9
   2 H2O, water [chloroplast] + 4 H+, proton [chloroplast] + 4 Photon [chloroplast] + 2 Plastoquinone-9 [chloroplast] + 0.00847227 prot_G00024 [chloroplast] + 0.00585607 prot_G00137 [chloroplast] + 0.00852701 prot_G00232 [chloroplast] + 0.0043989 prot_G00284 [chloroplast] + 0.00411388 prot_G00503 [chloroplast] + 0.00354605 prot_G00579 [chloroplast] + 0.00334461 prot_G00816 [chloroplast] + 0.00721216 prot_G01079 [chloroplast] + 0.0106338 prot_G01365 [chloroplast] + 0.0266649 prot_G01696 [chloroplast] + 0.0033811 prot_G01722 [chloroplast] + 0.0118793 prot_G01726 [chloroplast] + 0.0167511 prot_G01767 [chloroplast] + 0.0144323 prot_P56761 [chloroplast] + 0.00342562 prot_P56779 [chloroplast] + 0.00150243 prot_P56781 [chloroplast] + 0.0025454 prot_P56782 [chloroplast] + 0.00239724 prot_P56790 [chloroplast] + 0.00163125 prot_P60129 [chloroplast] + 0.00139477 prot_P61839 [chloroplast] + 0.00161446 prot_P62095 [chloroplast] + 0.00152104 prot_P62100 [chloroplast] + 0.00138054 prot_P62109 [chloroplast] + 0.00172321 prot_P62113 [chloroplast] => O2, oxygen [chloroplast] + 4 H+, proton [thylakoidLumen] + 2 Plastoquinol-9 [chloroplast]
   Genes: ATTanz_1_CG10040 and ATTanz_1_CG10590 and ATTanz_1_CG11350 and ATTanz_1_CG11460 and ATTanz_1_1G15490 and ATTanz_1_1G42390 and ATTanz_1_1G59910 and ATTanz_1_1G70640 and ATTanz_1_2G14190 and ATTanz_1_2G29960 and ATTanz_1_3G30260 and ATTanz_1_4G28350 and ATTanz_1_5G66040 and AtCg00070 and AtCg00080 and AtCg00220 and AtCg00270 and AtCg00300 and AtCg00550 and AtCg00560 and AtCg00570 and AtCg00580 and AtCg00690 and AtCg00700

3035. photosystem II, EC 1.10.3.9
   2 H2O, water [chloroplast] + 4 H+, proton [chloroplast] + 4 Photon [chloroplast] + 2 Plastoquinone-9 [chloroplast] + 0.00847227 prot_G00024 [chloroplast] + 0.00585607 prot_G00137 [chloroplast] + 0.00852701 prot_G00232 [chloroplast] + 0.0043989 prot_G00284 [chloroplast] + 0.00411388 prot_G00503 [chloroplast] + 0.00354605 prot_G00579 [chloroplast] + 0.0105973 prot_G00800 [chloroplast] + 0.00334461 prot_G00816 [chloroplast] + 0.00747528 prot_G01199 [chloroplast] + 0.0266649 prot_G01619 [chloroplast] + 0.0033811 prot_G01636 [chloroplast] + 0.0170967 prot_G01717 [chloroplast] + 0.0118793 prot_G01761 [chloroplast] + 0.0144323 prot_P56761 [chloroplast] + 0.00342562 prot_P56779 [chloroplast] + 0.00150243 prot_P56781 [chloroplast] + 0.0025454 prot_P56782 [chloroplast] + 0.00239724 prot_P56790 [chloroplast] + 0.00163125 prot_P60129 [chloroplast] + 0.00139477 prot_P61839 [chloroplast] + 0.00161446 prot_P62095 [chloroplast] + 0.00152104 prot_P62100 [chloroplast] + 0.00138054 prot_P62109 [chloroplast] + 0.00172321 prot_P62113 [chloroplast] => O2, oxygen [chloroplast] + 4 H+, proton [thylakoidLumen] + 2 Plastoquinol-9 [chloroplast]
   Genes: ATTanz_1_CG10500 and ATTanz_1_CG11040 and ATTanz_1_CG11150 and ATTanz_1_CG12230 and ATTanz_1_1G15490 and ATTanz_1_1G42390 and ATTanz_1_1G59910 and ATTanz_1_1G70640 and ATTanz_1_2G14190 and ATTanz_1_2G29960 and ATTanz_1_3G30260 and ATTanz_1_3G46540 and ATTanz_1_4G14150 and AtCg00070 and AtCg00080 and AtCg00220 and AtCg00270 and AtCg00300 and AtCg00550 and AtCg00560 and AtCg00570 and AtCg00580 and AtCg00690 and AtCg00700

3036. photosystem II, EC 1.10.3.9
   2 H2O, water [chloroplast] + 4 H+, proton [chloroplast] + 4 Photon [chloroplast] + 2 Plastoquinone-9 [chloroplast] + 0.00847227 prot_G00024 [chloroplast] + 0.00585607 prot_G00137 [chloroplast] + 0.00852701 prot_G00232 [chloroplast] + 0.0043989 prot_G00284 [chloroplast] + 0.00411388 prot_G00503 [chloroplast] + 0.00354605 prot_G00579 [chloroplast] + 0.0105973 prot_G00800 [chloroplast] + 0.00334461 prot_G00816 [chloroplast] + 0.00747528 prot_G01199 [chloroplast] + 0.0170967 prot_G01601 [chloroplast] + 0.0266649 prot_G01619 [chloroplast] + 0.0033811 prot_G01740 [chloroplast] + 0.0118793 prot_G01761 [chloroplast] + 0.0144323 prot_P56761 [chloroplast] + 0.00342562 prot_P56779 [chloroplast] + 0.00150243 prot_P56781 [chloroplast] + 0.0025454 prot_P56782 [chloroplast] + 0.00239724 prot_P56790 [chloroplast] + 0.00163125 prot_P60129 [chloroplast] + 0.00139477 prot_P61839 [chloroplast] + 0.00161446 prot_P62095 [chloroplast] + 0.00152104 prot_P62100 [chloroplast] + 0.00138054 prot_P62109 [chloroplast] + 0.00172321 prot_P62113 [chloroplast] => O2, oxygen [chloroplast] + 4 H+, proton [thylakoidLumen] + 2 Plastoquinol-9 [chloroplast]
   Genes: ATTanz_1_CG10500 and ATTanz_1_CG11030 and ATTanz_1_CG11160 and ATTanz_1_CG12230 and ATTanz_1_1G15490 and ATTanz_1_1G42390 and ATTanz_1_1G59910 and ATTanz_1_1G70640 and ATTanz_1_2G14190 and ATTanz_1_2G29960 and ATTanz_1_3G30260 and ATTanz_1_3G46540 and ATTanz_1_4G14150 and AtCg00070 and AtCg00080 and AtCg00220 and AtCg00270 and AtCg00300 and AtCg00550 and AtCg00560 and AtCg00570 and AtCg00580 and AtCg00690 and AtCg00700

3037. photosystem II, EC 1.10.3.9
   2 H2O, water [chloroplast] + 4 H+, proton [chloroplast] + 4 Photon [chloroplast] + 2 Plastoquinone-9 [chloroplast] + 0.00847227 prot_G00024 [chloroplast] + 0.00585607 prot_G00137 [chloroplast] + 0.00852701 prot_G00232 [chloroplast] + 0.0043989 prot_G00284 [chloroplast] + 0.00411388 prot_G00503 [chloroplast] + 0.00354605 prot_G00579 [chloroplast] + 0.0105973 prot_G00800 [chloroplast] + 0.00334461 prot_G00816 [chloroplast] + 0.00747528 prot_G01199 [chloroplast] + 0.0033811 prot_G01568 [chloroplast] + 0.0266649 prot_G01619 [chloroplast] + 0.0170967 prot_G01673 [chloroplast] + 0.0118793 prot_G01761 [chloroplast] + 0.0144323 prot_P56761 [chloroplast] + 0.00342562 prot_P56779 [chloroplast] + 0.00150243 prot_P56781 [chloroplast] + 0.0025454 prot_P56782 [chloroplast] + 0.00239724 prot_P56790 [chloroplast] + 0.00163125 prot_P60129 [chloroplast] + 0.00139477 prot_P61839 [chloroplast] + 0.00161446 prot_P62095 [chloroplast] + 0.00152104 prot_P62100 [chloroplast] + 0.00138054 prot_P62109 [chloroplast] + 0.00172321 prot_P62113 [chloroplast] => O2, oxygen [chloroplast] + 4 H+, proton [thylakoidLumen] + 2 Plastoquinol-9 [chloroplast]
   Genes: ATTanz_1_CG10500 and ATTanz_1_CG10940 and ATTanz_1_CG11250 and ATTanz_1_CG12230 and ATTanz_1_1G15490 and ATTanz_1_1G42390 and ATTanz_1_1G59910 and ATTanz_1_1G70640 and ATTanz_1_2G14190 and ATTanz_1_2G29960 and ATTanz_1_3G30260 and ATTanz_1_3G46540 and ATTanz_1_4G14150 and AtCg00070 and AtCg00080 and AtCg00220 and AtCg00270 and AtCg00300 and AtCg00550 and AtCg00560 and AtCg00570 and AtCg00580 and AtCg00690 and AtCg00700

3038. photosystem II, EC 1.10.3.9
   2 H2O, water [chloroplast] + 4 H+, proton [chloroplast] + 4 Photon [chloroplast] + 2 Plastoquinone-9 [chloroplast] + 0.00847227 prot_G00024 [chloroplast] + 0.00585607 prot_G00137 [chloroplast] + 0.00852701 prot_G00232 [chloroplast] + 0.0043989 prot_G00284 [chloroplast] + 0.00411388 prot_G00503 [chloroplast] + 0.00354605 prot_G00579 [chloroplast] + 0.0105973 prot_G00800 [chloroplast] + 0.00334461 prot_G00816 [chloroplast] + 0.00747528 prot_G01199 [chloroplast] + 0.0266649 prot_G01619 [chloroplast] + 0.0170967 prot_G01639 [chloroplast] + 0.0033811 prot_G01664 [chloroplast] + 0.0118793 prot_G01761 [chloroplast] + 0.0144323 prot_P56761 [chloroplast] + 0.00342562 prot_P56779 [chloroplast] + 0.00150243 prot_P56781 [chloroplast] + 0.0025454 prot_P56782 [chloroplast] + 0.00239724 prot_P56790 [chloroplast] + 0.00163125 prot_P60129 [chloroplast] + 0.00139477 prot_P61839 [chloroplast] + 0.00161446 prot_P62095 [chloroplast] + 0.00152104 prot_P62100 [chloroplast] + 0.00138054 prot_P62109 [chloroplast] + 0.00172321 prot_P62113 [chloroplast] => O2, oxygen [chloroplast] + 4 H+, proton [thylakoidLumen] + 2 Plastoquinol-9 [chloroplast]
   Genes: ATTanz_1_CG10500 and ATTanz_1_CG10930 and ATTanz_1_CG11260 and ATTanz_1_CG12230 and ATTanz_1_1G15490 and ATTanz_1_1G42390 and ATTanz_1_1G59910 and ATTanz_1_1G70640 and ATTanz_1_2G14190 and ATTanz_1_2G29960 and ATTanz_1_3G30260 and ATTanz_1_3G46540 and ATTanz_1_4G14150 and AtCg00070 and AtCg00080 and AtCg00220 and AtCg00270 and AtCg00300 and AtCg00550 and AtCg00560 and AtCg00570 and AtCg00580 and AtCg00690 and AtCg00700

3039. photosystem II, EC 1.10.3.9
   2 H2O, water [chloroplast] + 4 H+, proton [chloroplast] + 4 Photon [chloroplast] + 2 Plastoquinone-9 [chloroplast] + 0.00847227 prot_G00024 [chloroplast] + 0.00585607 prot_G00137 [chloroplast] + 0.00852701 prot_G00232 [chloroplast] + 0.0043989 prot_G00284 [chloroplast] + 0.00411388 prot_G00503 [chloroplast] + 0.00354605 prot_G00579 [chloroplast] + 0.0105973 prot_G00800 [chloroplast] + 0.00334461 prot_G00816 [chloroplast] + 0.00747528 prot_G01199 [chloroplast] + 0.0162694 prot_G01576 [chloroplast] + 0.0266649 prot_G01619 [chloroplast] + 0.0033811 prot_G01722 [chloroplast] + 0.0118793 prot_G01761 [chloroplast] + 0.0144323 prot_P56761 [chloroplast] + 0.00342562 prot_P56779 [chloroplast] + 0.00150243 prot_P56781 [chloroplast] + 0.0025454 prot_P56782 [chloroplast] + 0.00239724 prot_P56790 [chloroplast] + 0.00163125 prot_P60129 [chloroplast] + 0.00139477 prot_P61839 [chloroplast] + 0.00161446 prot_P62095 [chloroplast] + 0.00152104 prot_P62100 [chloroplast] + 0.00138054 prot_P62109 [chloroplast] + 0.00172321 prot_P62113 [chloroplast] => O2, oxygen [chloroplast] + 4 H+, proton [thylakoidLumen] + 2 Plastoquinol-9 [chloroplast]
   Genes: ATTanz_1_CG10500 and ATTanz_1_CG10730 and ATTanz_1_CG11460 and ATTanz_1_CG12230 and ATTanz_1_1G15490 and ATTanz_1_1G42390 and ATTanz_1_1G59910 and ATTanz_1_1G70640 and ATTanz_1_2G14190 and ATTanz_1_2G29960 and ATTanz_1_3G30260 and ATTanz_1_3G46540 and ATTanz_1_4G14150 and AtCg00070 and AtCg00080 and AtCg00220 and AtCg00270 and AtCg00300 and AtCg00550 and AtCg00560 and AtCg00570 and AtCg00580 and AtCg00690 and AtCg00700

3040. photosystem II, EC 1.10.3.9
   2 H2O, water [chloroplast] + 4 H+, proton [chloroplast] + 4 Photon [chloroplast] + 2 Plastoquinone-9 [chloroplast] + 0.00847227 prot_G00024 [chloroplast] + 0.00585607 prot_G00137 [chloroplast] + 0.00852701 prot_G00232 [chloroplast] + 0.0043989 prot_G00284 [chloroplast] + 0.00411388 prot_G00503 [chloroplast] + 0.00354605 prot_G00579 [chloroplast] + 0.0105973 prot_G00800 [chloroplast] + 0.00334461 prot_G00816 [chloroplast] + 0.00747528 prot_G01199 [chloroplast] + 0.0033811 prot_G01568 [chloroplast] + 0.0266649 prot_G01696 [chloroplast] + 0.0170967 prot_G01717 [chloroplast] + 0.0118793 prot_G01761 [chloroplast] + 0.0144323 prot_P56761 [chloroplast] + 0.00342562 prot_P56779 [chloroplast] + 0.00150243 prot_P56781 [chloroplast] + 0.0025454 prot_P56782 [chloroplast] + 0.00239724 prot_P56790 [chloroplast] + 0.00163125 prot_P60129 [chloroplast] + 0.00139477 prot_P61839 [chloroplast] + 0.00161446 prot_P62095 [chloroplast] + 0.00152104 prot_P62100 [chloroplast] + 0.00138054 prot_P62109 [chloroplast] + 0.00172321 prot_P62113 [chloroplast] => O2, oxygen [chloroplast] + 4 H+, proton [thylakoidLumen] + 2 Plastoquinol-9 [chloroplast]
   Genes: ATTanz_1_CG10590 and ATTanz_1_CG10940 and ATTanz_1_CG11150 and ATTanz_1_CG12230 and ATTanz_1_1G15490 and ATTanz_1_1G42390 and ATTanz_1_1G59910 and ATTanz_1_1G70640 and ATTanz_1_2G14190 and ATTanz_1_2G29960 and ATTanz_1_3G30260 and ATTanz_1_3G46540 and ATTanz_1_4G14150 and AtCg00070 and AtCg00080 and AtCg00220 and AtCg00270 and AtCg00300 and AtCg00550 and AtCg00560 and AtCg00570 and AtCg00580 and AtCg00690 and AtCg00700

3041. photosystem II, EC 1.10.3.9
   2 H2O, water [chloroplast] + 4 H+, proton [chloroplast] + 4 Photon [chloroplast] + 2 Plastoquinone-9 [chloroplast] + 0.00847227 prot_G00024 [chloroplast] + 0.00585607 prot_G00137 [chloroplast] + 0.00852701 prot_G00232 [chloroplast] + 0.0043989 prot_G00284 [chloroplast] + 0.00411388 prot_G00503 [chloroplast] + 0.00354605 prot_G00579 [chloroplast] + 0.0105973 prot_G00800 [chloroplast] + 0.00334461 prot_G00816 [chloroplast] + 0.00747528 prot_G01199 [chloroplast] + 0.0170967 prot_G01639 [chloroplast] + 0.0266649 prot_G01696 [chloroplast] + 0.0033811 prot_G01740 [chloroplast] + 0.0118793 prot_G01761 [chloroplast] + 0.0144323 prot_P56761 [chloroplast] + 0.00342562 prot_P56779 [chloroplast] + 0.00150243 prot_P56781 [chloroplast] + 0.0025454 prot_P56782 [chloroplast] + 0.00239724 prot_P56790 [chloroplast] + 0.00163125 prot_P60129 [chloroplast] + 0.00139477 prot_P61839 [chloroplast] + 0.00161446 prot_P62095 [chloroplast] + 0.00152104 prot_P62100 [chloroplast] + 0.00138054 prot_P62109 [chloroplast] + 0.00172321 prot_P62113 [chloroplast] => O2, oxygen [chloroplast] + 4 H+, proton [thylakoidLumen] + 2 Plastoquinol-9 [chloroplast]
   Genes: ATTanz_1_CG10590 and ATTanz_1_CG10930 and ATTanz_1_CG11160 and ATTanz_1_CG12230 and ATTanz_1_1G15490 and ATTanz_1_1G42390 and ATTanz_1_1G59910 and ATTanz_1_1G70640 and ATTanz_1_2G14190 and ATTanz_1_2G29960 and ATTanz_1_3G30260 and ATTanz_1_3G46540 and ATTanz_1_4G14150 and AtCg00070 and AtCg00080 and AtCg00220 and AtCg00270 and AtCg00300 and AtCg00550 and AtCg00560 and AtCg00570 and AtCg00580 and AtCg00690 and AtCg00700

3042. photosystem II, EC 1.10.3.9
   2 H2O, water [chloroplast] + 4 H+, proton [chloroplast] + 4 Photon [chloroplast] + 2 Plastoquinone-9 [chloroplast] + 0.00847227 prot_G00024 [chloroplast] + 0.00585607 prot_G00137 [chloroplast] + 0.00852701 prot_G00232 [chloroplast] + 0.0043989 prot_G00284 [chloroplast] + 0.00411388 prot_G00503 [chloroplast] + 0.00354605 prot_G00579 [chloroplast] + 0.0105973 prot_G00800 [chloroplast] + 0.00334461 prot_G00816 [chloroplast] + 0.00747528 prot_G01199 [chloroplast] + 0.0162694 prot_G01576 [chloroplast] + 0.0266649 prot_G01696 [chloroplast] + 0.0118793 prot_G01761 [chloroplast] + 0.0033811 prot_G01765 [chloroplast] + 0.0144323 prot_P56761 [chloroplast] + 0.00342562 prot_P56779 [chloroplast] + 0.00150243 prot_P56781 [chloroplast] + 0.0025454 prot_P56782 [chloroplast] + 0.00239724 prot_P56790 [chloroplast] + 0.00163125 prot_P60129 [chloroplast] + 0.00139477 prot_P61839 [chloroplast] + 0.00161446 prot_P62095 [chloroplast] + 0.00152104 prot_P62100 [chloroplast] + 0.00138054 prot_P62109 [chloroplast] + 0.00172321 prot_P62113 [chloroplast] => O2, oxygen [chloroplast] + 4 H+, proton [thylakoidLumen] + 2 Plastoquinol-9 [chloroplast]
   Genes: ATTanz_1_CG10590 and ATTanz_1_CG10730 and ATTanz_1_CG11360 and ATTanz_1_CG12230 and ATTanz_1_1G15490 and ATTanz_1_1G42390 and ATTanz_1_1G59910 and ATTanz_1_1G70640 and ATTanz_1_2G14190 and ATTanz_1_2G29960 and ATTanz_1_3G30260 and ATTanz_1_3G46540 and ATTanz_1_4G14150 and AtCg00070 and AtCg00080 and AtCg00220 and AtCg00270 and AtCg00300 and AtCg00550 and AtCg00560 and AtCg00570 and AtCg00580 and AtCg00690 and AtCg00700

3043. photosystem II, EC 1.10.3.9
   2 H2O, water [chloroplast] + 4 H+, proton [chloroplast] + 4 Photon [chloroplast] + 2 Plastoquinone-9 [chloroplast] + 0.00847227 prot_G00024 [chloroplast] + 0.00585607 prot_G00137 [chloroplast] + 0.00852701 prot_G00232 [chloroplast] + 0.0043989 prot_G00284 [chloroplast] + 0.00411388 prot_G00503 [chloroplast] + 0.00354605 prot_G00579 [chloroplast] + 0.0105973 prot_G00800 [chloroplast] + 0.00334461 prot_G00816 [chloroplast] + 0.00747528 prot_G01199 [chloroplast] + 0.0170967 prot_G01601 [chloroplast] + 0.0033811 prot_G01636 [chloroplast] + 0.0266649 prot_G01696 [chloroplast] + 0.0118793 prot_G01761 [chloroplast] + 0.0144323 prot_P56761 [chloroplast] + 0.00342562 prot_P56779 [chloroplast] + 0.00150243 prot_P56781 [chloroplast] + 0.0025454 prot_P56782 [chloroplast] + 0.00239724 prot_P56790 [chloroplast] + 0.00163125 prot_P60129 [chloroplast] + 0.00139477 prot_P61839 [chloroplast] + 0.00161446 prot_P62095 [chloroplast] + 0.00152104 prot_P62100 [chloroplast] + 0.00138054 prot_P62109 [chloroplast] + 0.00172321 prot_P62113 [chloroplast] => O2, oxygen [chloroplast] + 4 H+, proton [thylakoidLumen] + 2 Plastoquinol-9 [chloroplast]
   Genes: ATTanz_1_CG10590 and ATTanz_1_CG11030 and ATTanz_1_CG11040 and ATTanz_1_CG12230 and ATTanz_1_1G15490 and ATTanz_1_1G42390 and ATTanz_1_1G59910 and ATTanz_1_1G70640 and ATTanz_1_2G14190 and ATTanz_1_2G29960 and ATTanz_1_3G30260 and ATTanz_1_3G46540 and ATTanz_1_4G14150 and AtCg00070 and AtCg00080 and AtCg00220 and AtCg00270 and AtCg00300 and AtCg00550 and AtCg00560 and AtCg00570 and AtCg00580 and AtCg00690 and AtCg00700

3044. photosystem II, EC 1.10.3.9
   2 H2O, water [chloroplast] + 4 H+, proton [chloroplast] + 4 Photon [chloroplast] + 2 Plastoquinone-9 [chloroplast] + 0.00847227 prot_G00024 [chloroplast] + 0.00585607 prot_G00137 [chloroplast] + 0.00852701 prot_G00232 [chloroplast] + 0.0043989 prot_G00284 [chloroplast] + 0.00411388 prot_G00503 [chloroplast] + 0.00354605 prot_G00579 [chloroplast] + 0.0105973 prot_G00800 [chloroplast] + 0.00334461 prot_G00816 [chloroplast] + 0.00747528 prot_G01199 [chloroplast] + 0.0033811 prot_G01568 [chloroplast] + 0.0266649 prot_G01698 [chloroplast] + 0.0170967 prot_G01717 [chloroplast] + 0.0118793 prot_G01761 [chloroplast] + 0.0144323 prot_P56761 [chloroplast] + 0.00342562 prot_P56779 [chloroplast] + 0.00150243 prot_P56781 [chloroplast] + 0.0025454 prot_P56782 [chloroplast] + 0.00239724 prot_P56790 [chloroplast] + 0.00163125 prot_P60129 [chloroplast] + 0.00139477 prot_P61839 [chloroplast] + 0.00161446 prot_P62095 [chloroplast] + 0.00152104 prot_P62100 [chloroplast] + 0.00138054 prot_P62109 [chloroplast] + 0.00172321 prot_P62113 [chloroplast] => O2, oxygen [chloroplast] + 4 H+, proton [thylakoidLumen] + 2 Plastoquinol-9 [chloroplast]
   Genes: ATTanz_1_CG10540 and ATTanz_1_CG10940 and ATTanz_1_CG11150 and ATTanz_1_CG12230 and ATTanz_1_1G15490 and ATTanz_1_1G42390 and ATTanz_1_1G59910 and ATTanz_1_1G70640 and ATTanz_1_2G14190 and ATTanz_1_2G29960 and ATTanz_1_3G30260 and ATTanz_1_3G46540 and ATTanz_1_4G14150 and AtCg00070 and AtCg00080 and AtCg00220 and AtCg00270 and AtCg00300 and AtCg00550 and AtCg00560 and AtCg00570 and AtCg00580 and AtCg00690 and AtCg00700

3045. photosystem II, EC 1.10.3.9
   2 H2O, water [chloroplast] + 4 H+, proton [chloroplast] + 4 Photon [chloroplast] + 2 Plastoquinone-9 [chloroplast] + 0.00847227 prot_G00024 [chloroplast] + 0.00585607 prot_G00137 [chloroplast] + 0.00852701 prot_G00232 [chloroplast] + 0.0043989 prot_G00284 [chloroplast] + 0.00411388 prot_G00503 [chloroplast] + 0.00354605 prot_G00579 [chloroplast] + 0.00334461 prot_G00816 [chloroplast] + 0.00721216 prot_G01079 [chloroplast] + 0.0106338 prot_G01365 [chloroplast] + 0.0118793 prot_G01706 [chloroplast] + 0.0170967 prot_G01731 [chloroplast] + 0.0033811 prot_G01765 [chloroplast] + 0.014829 prot_G01779 [chloroplast] + 0.0144323 prot_P56761 [chloroplast] + 0.00342562 prot_P56779 [chloroplast] + 0.00150243 prot_P56781 [chloroplast] + 0.0025454 prot_P56782 [chloroplast] + 0.00239724 prot_P56790 [chloroplast] + 0.00163125 prot_P60129 [chloroplast] + 0.00139477 prot_P61839 [chloroplast] + 0.00161446 prot_P62095 [chloroplast] + 0.00152104 prot_P62100 [chloroplast] + 0.00138054 prot_P62109 [chloroplast] + 0.00172321 prot_P62113 [chloroplast] => O2, oxygen [chloroplast] + 4 H+, proton [thylakoidLumen] + 2 Plastoquinol-9 [chloroplast]
   Genes: ATTanz_1_CG10190 and ATTanz_1_CG10430 and ATTanz_1_CG11360 and ATTanz_1_CG11450 and ATTanz_1_1G15490 and ATTanz_1_1G42390 and ATTanz_1_1G59910 and ATTanz_1_1G70640 and ATTanz_1_2G14190 and ATTanz_1_2G29960 and ATTanz_1_3G30260 and ATTanz_1_4G28350 and ATTanz_1_5G66040 and AtCg00070 and AtCg00080 and AtCg00220 and AtCg00270 and AtCg00300 and AtCg00550 and AtCg00560 and AtCg00570 and AtCg00580 and AtCg00690 and AtCg00700

3046. photosystem II, EC 1.10.3.9
   2 H2O, water [chloroplast] + 4 H+, proton [chloroplast] + 4 Photon [chloroplast] + 2 Plastoquinone-9 [chloroplast] + 0.00847227 prot_G00024 [chloroplast] + 0.00585607 prot_G00137 [chloroplast] + 0.00852701 prot_G00232 [chloroplast] + 0.0043989 prot_G00284 [chloroplast] + 0.00411388 prot_G00503 [chloroplast] + 0.00354605 prot_G00579 [chloroplast] + 0.0105973 prot_G00800 [chloroplast] + 0.00334461 prot_G00816 [chloroplast] + 0.00747528 prot_G01199 [chloroplast] + 0.0170967 prot_G01639 [chloroplast] + 0.0266649 prot_G01698 [chloroplast] + 0.0033811 prot_G01740 [chloroplast] + 0.0118793 prot_G01761 [chloroplast] + 0.0144323 prot_P56761 [chloroplast] + 0.00342562 prot_P56779 [chloroplast] + 0.00150243 prot_P56781 [chloroplast] + 0.0025454 prot_P56782 [chloroplast] + 0.00239724 prot_P56790 [chloroplast] + 0.00163125 prot_P60129 [chloroplast] + 0.00139477 prot_P61839 [chloroplast] + 0.00161446 prot_P62095 [chloroplast] + 0.00152104 prot_P62100 [chloroplast] + 0.00138054 prot_P62109 [chloroplast] + 0.00172321 prot_P62113 [chloroplast] => O2, oxygen [chloroplast] + 4 H+, proton [thylakoidLumen] + 2 Plastoquinol-9 [chloroplast]
   Genes: ATTanz_1_CG10540 and ATTanz_1_CG10930 and ATTanz_1_CG11160 and ATTanz_1_CG12230 and ATTanz_1_1G15490 and ATTanz_1_1G42390 and ATTanz_1_1G59910 and ATTanz_1_1G70640 and ATTanz_1_2G14190 and ATTanz_1_2G29960 and ATTanz_1_3G30260 and ATTanz_1_3G46540 and ATTanz_1_4G14150 and AtCg00070 and AtCg00080 and AtCg00220 and AtCg00270 and AtCg00300 and AtCg00550 and AtCg00560 and AtCg00570 and AtCg00580 and AtCg00690 and AtCg00700

3047. photosystem II, EC 1.10.3.9
   2 H2O, water [chloroplast] + 4 H+, proton [chloroplast] + 4 Photon [chloroplast] + 2 Plastoquinone-9 [chloroplast] + 0.00847227 prot_G00024 [chloroplast] + 0.00585607 prot_G00137 [chloroplast] + 0.00852701 prot_G00232 [chloroplast] + 0.0043989 prot_G00284 [chloroplast] + 0.00411388 prot_G00503 [chloroplast] + 0.00354605 prot_G00579 [chloroplast] + 0.0105973 prot_G00800 [chloroplast] + 0.00334461 prot_G00816 [chloroplast] + 0.00747528 prot_G01199 [chloroplast] + 0.0162694 prot_G01576 [chloroplast] + 0.0266649 prot_G01698 [chloroplast] + 0.0118793 prot_G01761 [chloroplast] + 0.0033811 prot_G01765 [chloroplast] + 0.0144323 prot_P56761 [chloroplast] + 0.00342562 prot_P56779 [chloroplast] + 0.00150243 prot_P56781 [chloroplast] + 0.0025454 prot_P56782 [chloroplast] + 0.00239724 prot_P56790 [chloroplast] + 0.00163125 prot_P60129 [chloroplast] + 0.00139477 prot_P61839 [chloroplast] + 0.00161446 prot_P62095 [chloroplast] + 0.00152104 prot_P62100 [chloroplast] + 0.00138054 prot_P62109 [chloroplast] + 0.00172321 prot_P62113 [chloroplast] => O2, oxygen [chloroplast] + 4 H+, proton [thylakoidLumen] + 2 Plastoquinol-9 [chloroplast]
   Genes: ATTanz_1_CG10540 and ATTanz_1_CG10730 and ATTanz_1_CG11360 and ATTanz_1_CG12230 and ATTanz_1_1G15490 and ATTanz_1_1G42390 and ATTanz_1_1G59910 and ATTanz_1_1G70640 and ATTanz_1_2G14190 and ATTanz_1_2G29960 and ATTanz_1_3G30260 and ATTanz_1_3G46540 and ATTanz_1_4G14150 and AtCg00070 and AtCg00080 and AtCg00220 and AtCg00270 and AtCg00300 and AtCg00550 and AtCg00560 and AtCg00570 and AtCg00580 and AtCg00690 and AtCg00700